De Novo Triacylglycerol Biosynthesis TG(18:0/18:3(9Z,12Z,15Z)/18:3(9Z,12Z,15Z)) (SMP0074657, PW075673)

Organism: Bos taurus
Category: Metabolic

Description
A triglyceride (TG, triacylglycerol, TAG, or triacylglyceride) is an ester derived from glycerol and three fatty acids. Triglycerides are the main constituents of body fat in humans and other animals, as well as vegetable fat. They are also present in the blood to enable the bidirectional transference of adipose fat and blood glucose from the liver, and are a major component of human skin oils (Wikipedia). De novo biosynthesis of triglycerides is also known as the phosphatidic acid pathway, and it is mainly associated with the liver and adipose tissue. All membrane-localized enzymes are coloured dark green in the image. First, dihydroxyacetone phosphate (or glycerone phosphate) from glycolysis is used by the cytosolic enzyme glycerol-3-phosphate dehydrogenase [NAD(+)] to synthesize sn-glycerol 3-phosphate. Second, the mitochondrial outer membrane enzyme glycerol-3-phosphate acyltransferase esterifies an acyl-group to the sn-1 position of sn-glycerol 3-phosphate to form 1-acyl-sn-glycerol 3-phosphate (lysophosphatidic acid or LPA). The next three steps are localized to the endoplasmic reticulum membrane. The enzyme 1-acyl-sn-glycerol-3-phosphate acyltransferase converts LPA into phosphatidic acid (1,2-diacyl-sn-glycerol 3-phosphate) by esterifying an acyl-group to the sn-2 position of the glycerol backbone. Next, magnesium-dependent phosphatidate phosphatase catalyzes the conversion of phosphatidic acid into diacylglycerol. Last, the enzyme diacylglycerol O-acyltransferase synthesizes triacylglycerol from diacylglycerol and a fatty acyl-CoA.

Reactions
1. NADH + Dihydroxyacetone phosphate + Hydrogen Ion => NAD + Glycerol 3-phosphate; catalyst: Glycerol-3-phosphate dehydrogenase [NAD(+)], cytoplasmic (GPD1)
2. Stearoyl-CoA + Glycerol 3-phosphate => Coenzyme A + LPA(18:0/0:0); catalyst: Dihydroxyacetone phosphate acyltransferase (GNPAT)
3. Transport: LPA(18:0/0:0) [Mitochondrial Outer Membrane] => LPA(18:0/0:0) [Endoplasmic Reticulum Membrane]
4. LPA(18:0/0:0) + alpha-Linolenoyl-CoA => Coenzyme A + PA(18:0/18:3(9Z,12Z,15Z)); catalyst: 1-acyl-sn-glycerol-3-phosphate acyltransferase alpha (AGPAT1)
5. PA(18:0/18:3(9Z,12Z,15Z)) + Water => DG(18:0/18:3(9Z,12Z,15Z)/0:0) + Phosphate; catalyst: Lipin 1 (LPIN1)
6. DG(18:0/18:3(9Z,12Z,15Z)/0:0) + alpha-Linolenoyl-CoA => Coenzyme A + TG(18:0/18:3(9Z,12Z,15Z)/18:3(9Z,12Z,15Z)); catalyst: Diacylglycerol O-acyltransferase 1 (DGAT1)

Linked pathways
Glycolysis via Dihydroxyacetone phosphate

Proteins
Glycerol-3-phosphate dehydrogenase [NAD(+)], cytoplasmic (GPD1, Q5EA88); Dihydroxyacetone phosphate acyltransferase (GNPAT, A4IF87); Lipin 1 (LPIN1, E1BPE8); Diacylglycerol O-acyltransferase 1 (DGAT1, Q8MK44); 1-acyl-sn-glycerol-3-phosphate acyltransferase alpha (AGPAT1, Q95JH2)

Metabolites
Coenzyme A; DG(18:0/18:3(9Z,12Z,15Z)/0:0); Dihydroxyacetone phosphate; Glycerol 3-phosphate; Hydrogen Ion; LPA(18:0/0:0); NAD; NADH; PA(18:0/18:3(9Z,12Z,15Z)); Phosphate; Stearoyl-CoA; TG(18:0/18:3(9Z,12Z,15Z)/18:3(9Z,12Z,15Z)); Water; alpha-Linolenoyl-CoA